A KEGG organism pathway
Organism: Thermotomaculum hydrothermale (Prokaryotes > Bacteria > Acidobacteriota > Thermotomaculum) (part 2 of 5)
The steps and any description are KEGG's general ones. This genome's genes are matched to them by orthology.

## Reaction sequence 15
Step 3: 3-Deoxy-D-manno-octulosonate 8-phosphate <=> 3-Deoxy-D-manno-octulosonate. 3-Deoxy-D-manno-octulosonate 8-phosphate + H2O <=> 3-Deoxy-D-manno-octulosonate + Orthophosphate (R03350, EC 3.1.3.45). Catalysed by 3-deoxy-D-manno-octulosonate 8-phosphate phosphatase (KDO 8-P phosphatase): kdsC (TTHT_1029).
Step 4: 3-Deoxy-D-manno-octulosonate <=> CMP-3-deoxy-D-manno-octulosonate. CTP + 3-Deoxy-D-manno-octulosonate <=> Diphosphate + CMP-3-deoxy-D-manno-octulosonate (R03351, EC 2.7.7.38). Catalysed by 3-deoxy-manno-octulosonate cytidylyltransferase (CMP-KDO synthetase): kdsB (TTHT_1033).

## Reaction sequence 16 (genes listed for only part of it)
Step 1: L-Histidine <=> Urocanate. L-Histidine <=> Urocanate + Ammonia (R01168, EC 4.3.1.3). Catalysed by histidine ammonia-lyase: hutH (TTHT_2189).
Step 2: Urocanate <=> 4-Imidazolone-5-propanoate. 4-Imidazolone-5-propanoate <=> Urocanate + H2O (R02914, EC 4.2.1.49). Catalysed by urocanate hydratase: hutU (TTHT_2190).
Step 3: 4-Imidazolone-5-propanoate <=> N-Formimino-L-glutamate. 4-Imidazolone-5-propanoate + H2O <=> N-Formimino-L-glutamate (R02288, EC 3.5.2.7). Catalysed by imidazolonepropionase: hutI (TTHT_0295).
Step 4: N-Formimino-L-glutamate <=> N-Formyl-L-glutamate. Reaction R02286. No gene is listed for this step.
Step 5: N-Formyl-L-glutamate <=> L-Glutamate. Reaction R00525. No gene is listed for this step.
* Alternative to steps 4-5: N-Formimino-L-glutamate <=> L-Glutamate. 5-Formiminotetrahydrofolate + L-Glutamate <=> Tetrahydrofolate + N-Formimino-L-glutamate (R02287, EC 2.1.2.5). Catalysed by glutamate formiminotransferase / formiminotetrahydrofolate cyclodeaminase: TTHT_2091.

## Reaction sequence 17 (genes listed for only part of it)
Step 1: D-Fructose 6-phosphate + D-Glyceraldehyde 3-phosphate <=> D-Erythrose 4-phosphate + D-Xylulose 5-phosphate (R01067, EC 2.2.1.1). Catalysed by transketolase: TTHT_2237, TTHT_2239.
Step 2: D-Erythrose 4-phosphate + D-Fructose 6-phosphate <=> Sedoheptulose 7-phosphate + D-Glyceraldehyde 3-phosphate. Sedoheptulose 7-phosphate + D-Glyceraldehyde 3-phosphate <=> D-Erythrose 4-phosphate + D-Fructose 6-phosphate (R08575, EC 2.2.1.2). Catalysed by transaldolase: talA (TTHT_2059).
Step 3: Sedoheptulose 7-phosphate + D-Glyceraldehyde 3-phosphate <=> D-Ribose 5-phosphate + D-Xylulose 5-phosphate (R01641, EC 2.2.1.1). Catalysed by transketolase: TTHT_2237, TTHT_2239.
Step 4: D-Xylulose 5-phosphate <=> D-Ribulose 5-phosphate. D-Ribulose 5-phosphate <=> D-Xylulose 5-phosphate (R01529, EC 5.1.3.1). Catalysed by ribulose-phosphate 3-epimerase: rpe (TTHT_1697).
Step 5: D-Ribulose 5-phosphate <=> D-Ribose 5-phosphate. Reaction R01056. No gene is listed for this step.

## Reaction sequence 18
Step 1: Glycine + Lipoylprotein <=> [Protein]-S8-aminomethyldihydrolipoyllysine + CO2 (R03425, EC 1.4.4.2). Catalysed by glycine cleavage system P protein (glycine dehydrogenase) subunit 1: gcvPA (TTHT_0304); glycine cleavage system P protein (glycine dehydrogenase) subunit 2: gcvPB (TTHT_0305).
Step 2: [Protein]-S8-aminomethyldihydrolipoyllysine + Tetrahydrofolate <=> Dihydrolipoylprotein + 5,10-Methylenetetrahydrofolate + Ammonia (R04125, EC 2.1.2.10). Catalysed by glycine cleavage system T protein (aminomethyltransferase): gcvT (TTHT_0302).
Step 3: Dihydrolipoylprotein <=> Lipoylprotein. Dihydrolipoylprotein + NAD+ <=> Lipoylprotein + NADH + H+ (R03815, EC 1.8.1.4). Catalysed by dihydrolipoyl dehydrogenase: lpd.
Step 4: From the substrate of step 2: Glycine + Tetrahydrofolate <=> Ammonia + 5,10-Methylenetetrahydrofolate. Glycine + Tetrahydrofolate + NAD+ <=> 5,10-Methylenetetrahydrofolate + Ammonia + CO2 + NADH + H+ (R01221, EC 1.4.1.27). Catalysed by glycine cleavage system P protein (glycine dehydrogenase) subunit 1: gcvPA; glycine cleavage system P protein (glycine dehydrogenase) subunit 2: gcvPB; dihydrolipoyl dehydrogenase: lpd; glycine cleavage system T protein (aminomethyltransferase): gcvT; glycine cleavage system H protein: gcvH (TTHT_0303).

## Reaction sequence 19 (genes listed for only part of it)
Step 1: Acetyl-CoA <=> Malonyl-CoA. ATP + Acetyl-CoA + HCO3- <=> ADP + Orthophosphate + Malonyl-CoA (R00742, EC 6.4.1.2). Catalysed by acetyl-CoA carboxylase, biotin carboxylase subunit: TTHT_0076, TTHT_0237; acetyl-CoA carboxylase carboxyl transferase subunit alpha: accA (TTHT_0730); acetyl-CoA carboxylase carboxyl transferase subunit beta: accD (TTHT_2037); acetyl-CoA carboxylase biotin carboxyl carrier protein: accB (TTHT_0236).
Step 2: Malonyl-CoA <=> Malonyl-[acyl-carrier protein]. Malonyl-CoA + Acyl-carrier protein <=> CoA + Malonyl-[acyl-carrier protein] (R01626, EC 2.3.1.39). Catalysed by [acyl-carrier-protein] S-malonyltransferase: fabD (TTHT_2103).
Step 3: From the substrate of step 1: Acetyl-CoA <=> Acetyl-[acyl-carrier protein]. Reaction R01624. No gene is listed for this step.
Step 4: Acetyl-[acyl-carrier protein] + Malonyl-[acyl-carrier protein] <=> Acetoacetyl-[acp]. Reaction R04355 (fabF), as in step 1 of reaction sequence 1.
* Alternative to steps 3-4: Acetyl-CoA + Malonyl-[acyl-carrier protein] <=> Acetoacetyl-[acp]. Acetyl-CoA + Malonyl-[acyl-carrier protein] <=> Acetoacetyl-[acp] + CoA + CO2 (R10707, EC 2.3.1.180). Catalysed by 3-oxoacyl-[acyl-carrier-protein] synthase III: fabH (TTHT_1026).

## Reaction sequence 20 (genes listed for only part of it)
Step 1: Pyruvate + Thiamin diphosphate => 2-(alpha-Hydroxyethyl)thiamine diphosphate. Reaction R00014. No gene is listed for this step.
Step 2: 2-(alpha-Hydroxyethyl)thiamine diphosphate + Enzyme N6-(lipoyl)lysine => [Dihydrolipoyllysine-residue acetyltransferase] S-acetyldihydrolipoyllysine + Thiamin diphosphate. Reaction R03270. No gene is listed for this step.
Step 3: [Dihydrolipoyllysine-residue acetyltransferase] S-acetyldihydrolipoyllysine => Acetyl-CoA + Enzyme N6-(dihydrolipoyl)lysine. Reaction R02569. No gene is listed for this step.
* Alternative to steps 1-3: Pyruvate <=> Acetyl-CoA. Pyruvate + CoA + NAD+ <=> Acetyl-CoA + CO2 + NADH + H+ (R00209, EC 1.2.1.104). Catalysed by dihydrolipoyl dehydrogenase: lpd. Alternatively: 2 Reduced ferredoxin + Acetyl-CoA + CO2 + 2 H+ <=> 2 Oxidized ferredoxin + Pyruvate + CoA (R01196, EC 1.2.7.1, 1.2.7.11). Catalysed by 2-oxoglutarate/2-oxoacid ferredoxin oxidoreductase subunit alpha: TTHT_0251, TTHT_0553; 2-oxoglutarate/2-oxoacid ferredoxin oxidoreductase subunit beta: TTHT_0252, TTHT_0552; pyruvate-ferredoxin/flavodoxin oxidoreductase: nifJ (TTHT_0922). Alternatively: Pyruvate + CoA + Oxidized flavodoxin <=> Acetyl-CoA + CO2 + Reduced flavodoxin (R10866, EC 1.2.8.1). Catalysed by pyruvate-ferredoxin/flavodoxin oxidoreductase: nifJ.
Step 4: Enzyme N6-(dihydrolipoyl)lysine <=> Enzyme N6-(lipoyl)lysine. Reaction R07618 (lpd), as in step 6 of reaction sequence 2.

## Reaction sequence 21
Step 1: D-Glucose 1-phosphate <=> dTDP-glucose. dTTP + D-Glucose 1-phosphate <=> Diphosphate + dTDP-glucose (R02328, EC 2.7.7.24). Catalysed by glucose-1-phosphate thymidylyltransferase: rfbA (TTHT_0691).
Step 2: dTDP-glucose <=> dTDP-4-oxo-6-deoxy-D-glucose. dTDP-glucose <=> dTDP-4-oxo-6-deoxy-D-glucose + H2O (R06513, EC 4.2.1.46). Catalysed by dTDP-glucose 4,6-dehydratase: rfbB (TTHT_1964).
Step 3: dTDP-4-oxo-6-deoxy-D-glucose <=> dTDP-4-dehydro-beta-L-rhamnose (R06514, EC 5.1.3.13). Catalysed by dTDP-4-dehydrorhamnose 3,5-epimerase: rfbC (TTHT_0692).
Step 4: dTDP-4-dehydro-beta-L-rhamnose <=> dTDP-L-rhamnose. dTDP-L-rhamnose + NADP+ <=> dTDP-4-dehydro-beta-L-rhamnose + NADPH + H+ (R02777, EC 1.1.1.133). Catalysed by dTDP-4-dehydrorhamnose reductase: rfbD (TTHT_1965).

## Reaction sequence 22 (genes listed for only part of it)
Step 1: D-Glucose 1-phosphate <=> UDP-glucose. UTP + D-Glucose 1-phosphate <=> Diphosphate + UDP-glucose (R00289, EC 2.7.7.9). Catalysed by UTP--glucose-1-phosphate uridylyltransferase: galU (TTHT_0366).
Step 2: UDP-glucose <=> Amylose. Reaction R00292. No gene is listed for this step.
Step 3: From the substrate of step 1: D-Glucose 1-phosphate <=> ADP-glucose. ATP + D-Glucose 1-phosphate <=> Diphosphate + ADP-glucose (R00948, EC 2.7.7.27). Catalysed by glucose-1-phosphate adenylyltransferase: glgC (TTHT_1873).
Step 4: ADP-glucose <=> Amylose. ADP-glucose + Amylose <=> ADP + Amylose (R02421, EC 2.4.1.21). Catalysed by starch synthase: glgA (TTHT_0191).
Step 5: Amylose <=> Starch (R02110, EC 2.4.1.18). Catalysed by 1,4-alpha-glucan branching enzyme: TTHT_0193.

## Reaction sequence 23
Step 1: 3-Phospho-D-glycerate <=> 3-Phosphonooxypyruvate. 3-Phospho-D-glycerate + NAD+ <=> 3-Phosphonooxypyruvate + NADH + H+ (R01513, EC 1.1.1.95). Catalysed by D-3-phosphoglycerate dehydrogenase / 2-oxoglutarate reductase: serA (TTHT_1198).
Step 2: 3-Phosphonooxypyruvate <=> O-Phospho-L-serine. O-Phospho-L-serine + 2-Oxoglutarate <=> 3-Phosphonooxypyruvate + L-Glutamate (R04173, EC 2.6.1.52). Catalysed by phosphoserine aminotransferase: serC (TTHT_0933).
Step 3: O-Phospho-L-serine <=> L-Serine. O-Phospho-L-serine + H2O <=> L-Serine + Orthophosphate (R00582, EC 3.1.3.3). Catalysed by phosphoserine phosphatase: gpmB (TTHT_0047).

## Reaction sequence 24
Step 1: Phosphatidate <=> CDP-diacylglycerol. CTP + Phosphatidate <=> Diphosphate + CDP-diacylglycerol (R01799, EC 2.7.7.41). Catalysed by phosphatidate cytidylyltransferase: cdsA (TTHT_1169).
Step 2: CDP-diacylglycerol <=> Phosphatidylserine. CDP-diacylglycerol + L-Serine <=> CMP + Phosphatidylserine (R01800, EC 2.7.8.8). Catalysed by CDP-diacylglycerol---serine O-phosphatidyltransferase: pssA (TTHT_0642).
Step 3: Phosphatidylserine <=> Phosphatidylethanolamine. Phosphatidylserine <=> Phosphatidylethanolamine + CO2 (R02055, EC 4.1.1.65). Catalysed by phosphatidylserine decarboxylase: psd (TTHT_0493).

## Reaction sequence 25
Step 1: L-Serine <=> O-Acetyl-L-serine. L-Serine + Acetyl-CoA <=> O-Acetyl-L-serine + CoA (R00586, EC 2.3.1.30). Catalysed by serine O-acetyltransferase: cysE (TTHT_1604).
Step 2: O-Acetyl-L-serine + Hydrogen sulfide <=> L-Cysteine. O-Acetyl-L-serine + Hydrogen sulfide <=> L-Cysteine + Acetate (R00897, EC 2.5.1.47). Catalysed by cysteine synthase: TTHT_1855.

## Reaction sequence 26
Step 1: Acetyl-CoA <=> Acetyl phosphate. Acetyl-CoA + Orthophosphate <=> CoA + Acetyl phosphate (R00230, EC 2.3.1.8). Catalysed by phosphate acetyltransferase: pta (TTHT_1192).
Step 2: Acetyl phosphate <=> Acetate. ATP + Acetate <=> ADP + Acetyl phosphate (R00315, EC 2.7.2.1). Catalysed by acetate kinase: ackA (TTHT_0874).

## Reaction sequence 27
Step 1: L-Proline <=> (S)-1-Pyrroline-5-carboxylate. L-Proline + Quinone <=> (S)-1-Pyrroline-5-carboxylate + Hydroquinone (R01253, EC 1.5.5.2). Catalysed by proline dehydrogenase: TTHT_2216.
Step 2: (S)-1-Pyrroline-5-carboxylate <=> L-Glutamate 5-semialdehyde. L-Glutamate 5-semialdehyde <=> (S)-1-Pyrroline-5-carboxylate + H2O (R03314). Non-enzymatic.
Step 3: L-Glutamate 5-semialdehyde <=> L-Glutamate. L-Glutamate 5-semialdehyde + NADP+ + H2O <=> L-Glutamate + NADPH + H+ (R13148, EC 1.2.1.88). Catalysed by 1-pyrroline-5-carboxylate dehydrogenase: TTHT_1806.

## Reaction sequence 28
Step 1: GDP-mannose <=> GDP-4-dehydro-6-deoxy-D-mannose. GDP-mannose <=> GDP-4-dehydro-6-deoxy-D-mannose + H2O (R00888, EC 4.2.1.47). Catalysed by GDPmannose 4,6-dehydratase: gmd (TTHT_0298).
Step 2: GDP-4-dehydro-6-deoxy-D-mannose <=> GDP-L-fucose. GDP-L-fucose + NADP+ <=> GDP-4-dehydro-6-deoxy-D-mannose + NADPH + H+ (R05692, EC 1.1.1.271). Catalysed by GDP-L-fucose synthase: fcl (TTHT_0297).

## Reaction sequence 29
Step 1: UDP-glucose <=> UDP-glucuronate. UDP-glucose + H2O + 2 NAD+ <=> UDP-glucuronate + 2 NADH + 2 H+ (R00286, EC 1.1.1.22). Catalysed by UDPglucose 6-dehydrogenase: ugd (TTHT_2204).
Step 2: UDP-glucuronate <=> UDP-D-galacturonate (R01385, EC 5.1.3.6). Catalysed by UDP-glucuronate 4-epimerase: TTHT_1498.

## Reaction sequence 30
Step 1: UDP-glucose <=> UDP-alpha-D-galactose (R00291, EC 5.1.3.2). Catalysed by UDP-glucose 4-epimerase: galE (TTHT_1770).
Step 2: UDP-alpha-D-galactose <=> UDP-alpha-D-galactofuranose (R00505, EC 5.4.99.9). Catalysed by UDP-galactopyranose mutase: glf (TTHT_1948).

## Reaction sequence 31 (genes listed for only part of it)
Step 1: CO2 + D-Ribulose 1,5-bisphosphate <=> 3-Phospho-D-glycerate. Reaction R00024. No gene is listed for this step.
Step 2: 3-Phospho-D-glycerate <=> 3-Phospho-D-glyceroyl phosphate. Reaction R01512 (pgk), as in step 7 of reaction sequence 3.
Step 3: 3-Phospho-D-glyceroyl phosphate <=> D-Glyceraldehyde 3-phosphate. Reaction R01061 (gapA), as in step 6 of reaction sequence 3.
Step 4: D-Glyceraldehyde 3-phosphate <=> Glycerone phosphate. Reaction R01015 (tpiA), as in step 5 of reaction sequence 3.
Step 5: D-Glyceraldehyde 3-phosphate + Glycerone phosphate <=> D-Fructose 1,6-bisphosphate. Reaction R01068 (fbaB), as in step 4 of reaction sequence 3.
Step 6: D-Fructose 1,6-bisphosphate <=> D-Fructose 6-phosphate. D-Fructose 1,6-bisphosphate + H2O <=> D-Fructose 6-phosphate + Orthophosphate (R00762, EC 3.1.3.11). Catalysed by fructose-1,6-bisphosphatase II / sedoheptulose-1,7-bisphosphatase: glpX (TTHT_1694).
Step 7: D-Fructose 6-phosphate + D-Glyceraldehyde 3-phosphate <=> D-Erythrose 4-phosphate + D-Xylulose 5-phosphate. Reaction R01067 (TTHT_2237, TTHT_2239), as in step 1 of reaction sequence 17.
Step 8: D-Erythrose 4-phosphate + Glycerone phosphate <=> Sedoheptulose 1,7-bisphosphate. Sedoheptulose 1,7-bisphosphate <=> Glycerone phosphate + D-Erythrose 4-phosphate (R01829, EC 4.1.2.13). Catalysed by fructose-bisphosphate aldolase, class I: fbaB.
Step 9: From the product of step 7: D-Erythrose 4-phosphate + D-Fructose 6-phosphate <=> Sedoheptulose 7-phosphate + D-Glyceraldehyde 3-phosphate. Reaction R08575 (talA), as in step 2 of reaction sequence 17.
Step 10: From the product of step 8: Sedoheptulose 1,7-bisphosphate <=> Sedoheptulose 7-phosphate. Sedoheptulose 1,7-bisphosphate + H2O <=> Sedoheptulose 7-phosphate + Orthophosphate (R01845, EC 3.1.3.11, 3.1.3.37). Catalysed by fructose-1,6-bisphosphatase II / sedoheptulose-1,7-bisphosphatase: glpX.
Step 11: Sedoheptulose 7-phosphate + D-Glyceraldehyde 3-phosphate <=> D-Ribose 5-phosphate + D-Xylulose 5-phosphate. Reaction R01641 (TTHT_2237, TTHT_2239), as in step 3 of reaction sequence 17.
Step 12: D-Ribose 5-phosphate <=> D-Ribulose 5-phosphate. Reaction R01056. No gene is listed for this step.
Step 13: From the product of step 11: D-Xylulose 5-phosphate <=> D-Ribulose 5-phosphate. Reaction R01529 (rpe), as in step 4 of reaction sequence 17.
Step 14: D-Ribulose 5-phosphate <=> D-Ribulose 1,5-bisphosphate. Reaction R01523. No gene is listed for this step.

## Reaction sequence 32 (genes listed for only part of it)
Step 1: 5-Phospho-alpha-D-ribose 1-diphosphate + L-Glutamine <=> 5-Phosphoribosylamine. 5-Phosphoribosylamine + Diphosphate + L-Glutamate <=> L-Glutamine + 5-Phospho-alpha-D-ribose 1-diphosphate + H2O (R01072, EC 2.4.2.14). Catalysed by amidophosphoribosyltransferase: purF (TTHT_0720).
Step 2: 5-Phosphoribosylamine <=> 5'-Phosphoribosylglycinamide. Reaction R04144. No gene is listed for this step.
Step 3: 5'-Phosphoribosylglycinamide <=> 5'-Phosphoribosyl-N-formylglycinamide. 10-Formyltetrahydrofolate + 5'-Phosphoribosylglycinamide <=> Tetrahydrofolate + 5'-Phosphoribosyl-N-formylglycinamide (R04325, EC 2.1.2.2). Catalysed by phosphoribosylglycinamide formyltransferase 1: purN (TTHT_1436).
Step 4: 5'-Phosphoribosyl-N-formylglycinamide <=> 2-(Formamido)-N1-(5'-phosphoribosyl)acetamidine. ATP + 5'-Phosphoribosyl-N-formylglycinamide + L-Glutamine + H2O <=> ADP + Orthophosphate + 2-(Formamido)-N1-(5'-phosphoribosyl)acetamidine + L-Glutamate (R04463, EC 6.3.5.3). Catalysed by phosphoribosylformylglycinamidine synthase subunit PurS: purS (TTHT_0354); phosphoribosylformylglycinamidine synthase subunit PurQ / glutaminase: purQ (TTHT_0353); phosphoribosylformylglycinamidine synthase subunit PurL: purL (TTHT_0980).
Step 5: 2-(Formamido)-N1-(5'-phosphoribosyl)acetamidine <=> Aminoimidazole ribotide. ATP + 2-(Formamido)-N1-(5'-phosphoribosyl)acetamidine <=> ADP + Orthophosphate + Aminoimidazole ribotide (R04208, EC 6.3.3.1). Catalysed by phosphoribosylformylglycinamidine cyclo-ligase: purM (TTHT_1437).
Step 6: Aminoimidazole ribotide <=> 5-Carboxyamino-1-(5-phospho-D-ribosyl)imidazole. Reaction R07404. No gene is listed for this step.
Step 7: 5-Carboxyamino-1-(5-phospho-D-ribosyl)imidazole <=> 1-(5-Phospho-D-ribosyl)-5-amino-4-imidazolecarboxylate (R07405, EC 5.4.99.18). Catalysed by 5-(carboxyamino)imidazole ribonucleotide mutase: purE (TTHT_0706).
Step 8: 1-(5-Phospho-D-ribosyl)-5-amino-4-imidazolecarboxylate <=> 1-(5'-Phosphoribosyl)-5-amino-4-(N-succinocarboxamide)-imidazole. ATP + 1-(5-Phospho-D-ribosyl)-5-amino-4-imidazolecarboxylate + L-Aspartate <=> ADP + Orthophosphate + 1-(5'-Phosphoribosyl)-5-amino-4-(N-succinocarboxamide)-imidazole (R04591, EC 6.3.2.6). Catalysed by phosphoribosylaminoimidazole-succinocarboxamide synthase: TTHT_0199.
Step 9: 1-(5'-Phosphoribosyl)-5-amino-4-(N-succinocarboxamide)-imidazole <=> 1-(5'-Phosphoribosyl)-5-amino-4-imidazolecarboxamide. 1-(5'-Phosphoribosyl)-5-amino-4-(N-succinocarboxamide)-imidazole <=> Fumarate + 1-(5'-Phosphoribosyl)-5-amino-4-imidazolecarboxamide (R04559, EC 4.3.2.2). Catalysed by adenylosuccinate lyase: purB.
Step 10: 1-(5'-Phosphoribosyl)-5-amino-4-imidazolecarboxamide <=> 1-(5'-Phosphoribosyl)-5-formamido-4-imidazolecarboxamide. 10-Formyltetrahydrofolate + 1-(5'-Phosphoribosyl)-5-amino-4-imidazolecarboxamide <=> Tetrahydrofolate + 1-(5'-Phosphoribosyl)-5-formamido-4-imidazolecarboxamide (R04560, EC 2.1.2.3). Catalysed by phosphoribosylaminoimidazolecarboxamide formyltransferase / IMP cyclohydrolase: purH (TTHT_2224).
Step 11: 1-(5'-Phosphoribosyl)-5-formamido-4-imidazolecarboxamide <=> IMP. IMP + H2O <=> 1-(5'-Phosphoribosyl)-5-formamido-4-imidazolecarboxamide (R01127, EC 3.5.4.10). Catalysed by phosphoribosylaminoimidazolecarboxamide formyltransferase / IMP cyclohydrolase: purH.

## Reaction sequence 33 (genes listed for only part of it)
Step 1: L-Glutamate <=> L-Glutamyl-tRNA(Glu). tRNA(Glu) + L-Glutamate + ATP <=> L-Glutamyl-tRNA(Glu) + Diphosphate + AMP (R05578, EC 6.1.1.17). Catalysed by glutamyl-tRNA synthetase: TTHT_0576, TTHT_0775.
Step 2: L-Glutamyl-tRNA(Glu) <=> (S)-4-Amino-5-oxopentanoate. L-Glutamyl-tRNA(Glu) + NADPH + H+ <=> (S)-4-Amino-5-oxopentanoate + tRNA(Glu) + NADP+ (R04109, EC 1.2.1.70). Catalysed by glutamyl-tRNA reductase: hemA (TTHT_1859).
Step 3: (S)-4-Amino-5-oxopentanoate <=> 5-Aminolevulinate. 5-Aminolevulinate <=> (S)-4-Amino-5-oxopentanoate (R02272, EC 5.4.3.8). Catalysed by glutamate-1-semialdehyde 2,1-aminomutase: hemL (TTHT_1610).
Step 4: 5-Aminolevulinate <=> Porphobilinogen. 2 5-Aminolevulinate <=> Porphobilinogen + 2 H2O (R00036, EC 4.2.1.24). Catalysed by porphobilinogen synthase: hemB (TTHT_0708).
Step 5: Porphobilinogen <=> Hydroxymethylbilane. 4 Porphobilinogen + H2O <=> Hydroxymethylbilane + 4 Ammonia (R00084, EC 2.5.1.61). Catalysed by hydroxymethylbilane synthase: hemC (TTHT_1857).
Step 6: Hydroxymethylbilane <=> Uroporphyrinogen III. Hydroxymethylbilane <=> Uroporphyrinogen III + H2O (R03165, EC 4.2.1.75). Catalysed by uroporphyrinogen-III synthase: hemD (TTHT_0709).
Step 7: Uroporphyrinogen III <=> Coproporphyrinogen III. Uroporphyrinogen III <=> Coproporphyrinogen III + 4 CO2 (R03197, EC 4.1.1.37). Catalysed by uroporphyrinogen decarboxylase: hemE (TTHT_2065).
Step 8: Coproporphyrinogen III <=> Protoporphyrinogen IX. Reaction R03220 or R06895. No gene is listed for this step.
Step 9: Protoporphyrinogen IX <=> Protoporphyrin. Protoporphyrinogen IX + 3 Oxygen <=> Protoporphyrin + 3 Hydrogen peroxide (R03222, EC 1.3.3.4). Catalysed by protoporphyrinogen/coproporphyrinogen III oxidase: hemY (TTHT_1861).
Step 10: Protoporphyrin <=> Heme. Protoporphyrin + Fe2+ <=> Heme + 2 H+ (R00310, EC 4.98.1.1). Catalysed by protoporphyrin/coproporphyrin ferrochelatase: hemH (TTHT_2066).

## Reaction sequence 34
Step 1: ADP <=> dADP. dADP + Thioredoxin disulfide + H2O <=> Thioredoxin + ADP (R02017, EC 1.17.4.1). Catalysed by ribonucleoside-diphosphate reductase alpha chain: nrdA (TTHT_0863).
Step 2: dADP <=> dATP. ATP + dADP <=> ADP + dATP (R01137, EC 2.7.4.6). Catalysed by nucleoside-diphosphate kinase: ndk.
Step 3: New starting compound: GDP <=> dGDP. dGDP + Thioredoxin disulfide + H2O <=> GDP + Thioredoxin (R02019, EC 1.17.4.1). Catalysed by ribonucleoside-diphosphate reductase alpha chain: nrdA.
Step 4: dGDP <=> dGTP. ATP + dGDP <=> ADP + dGTP (R01857, EC 2.7.4.6). Catalysed by nucleoside-diphosphate kinase: ndk.
Step 5: New starting compound: CDP <=> dCDP. dCDP + Thioredoxin disulfide + H2O <=> Thioredoxin + CDP (R02024, EC 1.17.4.1). Catalysed by ribonucleoside-diphosphate reductase alpha chain: nrdA.
Step 6: dCDP <=> dCTP. ATP + dCDP <=> ADP + dCTP (R02326, EC 2.7.4.6). Catalysed by nucleoside-diphosphate kinase: ndk.
Step 7: New starting compound: UDP <=> dUDP. dUDP + Thioredoxin disulfide + H2O <=> Thioredoxin + UDP (R02018, EC 1.17.4.1). Catalysed by ribonucleoside-diphosphate reductase alpha chain: nrdA.
Step 8: dUDP <=> dUTP. ATP + dUDP <=> ADP + dUTP (R02331, EC 2.7.4.6). Catalysed by nucleoside-diphosphate kinase: ndk.

## Reaction sequence 35 (genes listed for only part of it)
Step 1: UDP-N-acetyl-alpha-D-glucosamine <=> UDP-3-O-(3-hydroxytetradecanoyl)-N-acetylglucosamine. (3R)-3-Hydroxytetradecanoyl-[acyl-carrier protein] + UDP-N-acetyl-alpha-D-glucosamine <=> Acyl-carrier protein + UDP-3-O-(3-hydroxytetradecanoyl)-N-acetylglucosamine (R04567, EC 2.3.1.129). Catalysed by UDP-N-acetylglucosamine acyltransferase: lpxA (TTHT_0569).
Step 2: UDP-3-O-(3-hydroxytetradecanoyl)-N-acetylglucosamine <=> UDP-3-O-(3-hydroxytetradecanoyl)-D-glucosamine. UDP-3-O-(3-hydroxytetradecanoyl)-N-acetylglucosamine + H2O <=> UDP-3-O-(3-hydroxytetradecanoyl)-D-glucosamine + Acetate (R04587, EC 3.5.1.108). Catalysed by UDP-3-O-[3-hydroxymyristoyl] N-acetylglucosamine deacetylase: lpxC (TTHT_0821).
Step 3: UDP-3-O-(3-hydroxytetradecanoyl)-D-glucosamine <=> UDP-2,3-bis(3-hydroxytetradecanoyl)glucosamine. UDP-3-O-(3-hydroxytetradecanoyl)-D-glucosamine + (3R)-3-Hydroxytetradecanoyl-[acyl-carrier protein] <=> UDP-2,3-bis(3-hydroxytetradecanoyl)glucosamine + Acyl-carrier protein (R04550, EC 2.3.1.191). Catalysed by UDP-3-O-[3-hydroxymyristoyl] glucosamine N-acyltransferase: lpxD (TTHT_0567).
Step 4: UDP-2,3-bis(3-hydroxytetradecanoyl)glucosamine <=> Lipid X. UDP-2,3-bis(3-hydroxytetradecanoyl)glucosamine + H2O <=> UMP + Lipid X (R04549, EC 3.6.1.54). Catalysed by UDP-2,3-diacylglucosamine hydrolase: k03269 (TTHT_2244).
Step 5: UDP-2,3-bis(3-hydroxytetradecanoyl)glucosamine + Lipid X <=> Lipid A disaccharide. UDP-2,3-bis(3-hydroxytetradecanoyl)glucosamine + Lipid X <=> UDP + Lipid A disaccharide (R04606, EC 2.4.1.182). Catalysed by lipid-A-disaccharide synthase: lpxB (TTHT_1147).
Step 6: Lipid A disaccharide <=> 2,3,2'3'-Tetrakis(3-hydroxytetradecanoyl)-D-glucosaminyl-1,6-beta-D-glucosamine 1,4'-bisphosphate. ATP + Lipid A disaccharide <=> ADP + 2,3,2'3'-Tetrakis(3-hydroxytetradecanoyl)-D-glucosaminyl-1,6-beta-D-glucosamine 1,4'-bisphosphate (R04657, EC 2.7.1.130). Catalysed by tetraacyldisaccharide 4'-kinase: lpxK (TTHT_0592).
Step 7: 2,3,2'3'-Tetrakis(3-hydroxytetradecanoyl)-D-glucosaminyl-1,6-beta-D-glucosamine 1,4'-bisphosphate <=> 3-Deoxy-D-manno-octulosonyl-lipid IV(A). 2,3,2'3'-Tetrakis(3-hydroxytetradecanoyl)-D-glucosaminyl-1,6-beta-D-glucosamine 1,4'-bisphosphate + CMP-3-deoxy-D-manno-octulosonate <=> 3-Deoxy-D-manno-octulosonyl-lipid IV(A) + CMP (R04658, EC 2.4.99.12). Catalysed by 3-deoxy-D-manno-octulosonic-acid transferase: kdtA (TTHT_0591).
Step 8: 3-Deoxy-D-manno-octulosonyl-lipid IV(A) <=> KDO2-lipid IVA. 3-Deoxy-D-manno-octulosonyl-lipid IV(A) + CMP-3-deoxy-D-manno-octulosonate <=> KDO2-lipid IVA + CMP (R05074, EC 2.4.99.13). Catalysed by 3-deoxy-D-manno-octulosonic-acid transferase: kdtA.
Step 9: KDO2-lipid IVA <=> Lauroyl-KDO2-lipid IV(A). Reaction R05146. No gene is listed for this step.
Step 10: Lauroyl-KDO2-lipid IV(A) <=> KDO2-lipid A. Reaction R05075. No gene is listed for this step.

## Reaction sequence 36 (genes listed for only part of it)
Step 1: Malonyl-[acyl-carrier protein] <=> Malonyl-[acp] methyl ester. Reaction R09543. No gene is listed for this step.
Step 2: Malonyl-[acp] methyl ester <=> 3-Ketoglutaryl-[acp] methyl ester. Malonyl-[acp] methyl ester + Malonyl-[acyl-carrier protein] <=> 3-Ketoglutaryl-[acp] methyl ester + CO2 + Acyl-carrier protein (R10115, EC 2.3.1.179). Catalysed by 3-oxoacyl-[acyl-carrier-protein] synthase II: fabF.
Step 3: 3-Ketoglutaryl-[acp] methyl ester <=> 3-Hydroxyglutaryl-[acp] methyl ester. 3-Ketoglutaryl-[acp] methyl ester + NADPH + H+ <=> 3-Hydroxyglutaryl-[acp] methyl ester + NADP+ (R10116, EC 1.1.1.100). Catalysed by 3-oxoacyl-[acyl-carrier protein] reductase: TTHT_0141, TTHT_2102.
Step 4: 3-Hydroxyglutaryl-[acp] methyl ester <=> Enoylglutaryl-[acp] methyl ester. 3-Hydroxyglutaryl-[acp] methyl ester <=> Enoylglutaryl-[acp] methyl ester + H2O (R10117, EC 4.2.1.59). Catalysed by 3-hydroxyacyl-[acyl-carrier-protein] dehydratase: fabZ.
Step 5: Enoylglutaryl-[acp] methyl ester <=> Glutaryl-[acp] methyl ester. Enoylglutaryl-[acp] methyl ester + NADPH + H+ <=> Glutaryl-[acp] methyl ester + NADP+ (R10118, EC 1.3.1.10). Catalysed by enoyl-[acyl-carrier protein] reductase I: fabI.
Step 6: Glutaryl-[acp] methyl ester <=> 3-Ketopimeloyl-[acp] methyl ester. Glutaryl-[acp] methyl ester + Malonyl-[acyl-carrier protein] <=> 3-Ketopimeloyl-[acp] methyl ester + CO2 + Acyl-carrier protein (R10119, EC 2.3.1.179). Catalysed by 3-oxoacyl-[acyl-carrier-protein] synthase II: fabF.
Step 7: 3-Ketopimeloyl-[acp] methyl ester <=> 3-Hydroxypimeloyl-[acp] methyl ester. 3-Ketopimeloyl-[acp] methyl ester + NADPH + H+ <=> 3-Hydroxypimeloyl-[acp] methyl ester + NADP+ (R10120, EC 1.1.1.100). Catalysed by 3-oxoacyl-[acyl-carrier protein] reductase: TTHT_0141, TTHT_2102.
Step 8: 3-Hydroxypimeloyl-[acp] methyl ester <=> Enoylpimeloyl-[acp] methyl ester. 3-Hydroxypimeloyl-[acp] methyl ester <=> Enoylpimeloyl-[acp] methyl ester + H2O (R10121, EC 4.2.1.59). Catalysed by 3-hydroxyacyl-[acyl-carrier-protein] dehydratase: fabZ.
Step 9: Enoylpimeloyl-[acp] methyl ester <=> Pimeloyl-[acyl-carrier protein] methyl ester. Enoylpimeloyl-[acp] methyl ester + NADPH + H+ <=> Pimeloyl-[acyl-carrier protein] methyl ester + NADP+ (R10122, EC 1.3.1.10). Catalysed by enoyl-[acyl-carrier protein] reductase I: fabI.
Step 10: Pimeloyl-[acyl-carrier protein] methyl ester <=> Pimeloyl-[acyl-carrier protein]. Reaction R09725. No gene is listed for this step.

## Reaction sequence 37 (genes listed for only part of it)
Step 1: L-Glutamyl-tRNA(Glu) <=> (S)-4-Amino-5-oxopentanoate. Reaction R04109 (hemA), as in step 2 of reaction sequence 33.
Step 2: (S)-4-Amino-5-oxopentanoate <=> 5-Aminolevulinate. Reaction R02272 (hemL), as in step 3 of reaction sequence 33.
Step 3: 5-Aminolevulinate <=> Porphobilinogen. Reaction R00036 (hemB), as in step 4 of reaction sequence 33.
Step 4: Porphobilinogen <=> Hydroxymethylbilane. Reaction R00084 (hemC), as in step 5 of reaction sequence 33.
Step 5: Hydroxymethylbilane <=> Uroporphyrinogen III. Reaction R03165 (hemD), as in step 6 of reaction sequence 33.
Step 6: Uroporphyrinogen III <=> Coproporphyrinogen III. Reaction R03197 (hemE), as in step 7 of reaction sequence 33.
Step 7: Coproporphyrinogen III <=> Coproporphyrin III. Coproporphyrinogen III + 3 Oxygen <=> Coproporphyrin III + 3 Hydrogen peroxide (R04178, EC 1.3.3.15). Catalysed by protoporphyrinogen/coproporphyrinogen III oxidase: hemY.
Step 8: Coproporphyrin III <=> Fe-coproporphyrin III. Fe-coproporphyrin III + 2 H+ <=> Coproporphyrin III + Fe2+ (R11329, EC 4.99.1.9). Catalysed by protoporphyrin/coproporphyrin ferrochelatase: hemH.
Step 9: Fe-coproporphyrin III <=> Heme. Reaction R11522. No gene is listed for this step.

## Reaction sequence 38
Step 1: D-Glyceraldehyde 3-phosphate + Pyruvate <=> 1-Deoxy-D-xylulose 5-phosphate. Pyruvate + D-Glyceraldehyde 3-phosphate <=> 1-Deoxy-D-xylulose 5-phosphate + CO2 (R05636, EC 2.2.1.7). Catalysed by 1-deoxy-D-xylulose-5-phosphate synthase: dxs (TTHT_1545).
Step 2: 1-Deoxy-D-xylulose 5-phosphate <=> 2-C-Methyl-D-erythritol 4-phosphate. 2-C-Methyl-D-erythritol 4-phosphate + NADP+ <=> 1-Deoxy-D-xylulose 5-phosphate + NADPH + H+ (R05688, EC 1.1.1.267). Catalysed by 1-deoxy-D-xylulose-5-phosphate reductoisomerase: dxr (TTHT_1168).
Step 3: 2-C-Methyl-D-erythritol 4-phosphate <=> 4-(Cytidine 5'-diphospho)-2-C-methyl-D-erythritol. 2-C-Methyl-D-erythritol 4-phosphate + CTP <=> 4-(Cytidine 5'-diphospho)-2-C-methyl-D-erythritol + Diphosphate (R05633, EC 2.7.7.60). Catalysed by 2-C-methyl-D-erythritol 4-phosphate cytidylyltransferase: ispD (TTHT_1905).
Step 4: 4-(Cytidine 5'-diphospho)-2-C-methyl-D-erythritol <=> 2-Phospho-4-(cytidine 5'-diphospho)-2-C-methyl-D-erythritol. 4-(Cytidine 5'-diphospho)-2-C-methyl-D-erythritol + ATP <=> 2-Phospho-4-(cytidine 5'-diphospho)-2-C-methyl-D-erythritol + ADP (R05634, EC 2.7.1.148). Catalysed by 4-diphosphocytidyl-2-C-methyl-D-erythritol kinase: ispE (TTHT_1049).
Step 5: 2-Phospho-4-(cytidine 5'-diphospho)-2-C-methyl-D-erythritol <=> 2-C-Methyl-D-erythritol 2,4-cyclodiphosphate. 2-Phospho-4-(cytidine 5'-diphospho)-2-C-methyl-D-erythritol <=> 2-C-Methyl-D-erythritol 2,4-cyclodiphosphate + CMP (R05637, EC 4.6.1.12). Catalysed by 2-C-methyl-D-erythritol 2,4-cyclodiphosphate synthase: ispF (TTHT_1730).

This pathway is Metabolic pathways - Thermotomaculum hydrothermale.
KEGG pathway thyd01100
